Pathway: Nitrogen cycle - Methanococcus maripaludis S2
KEGG pathway mmp01310
Organism: Methanococcus maripaludis S2 (Prokaryotes > Archaea > Methanobacteriota > Methanococcus)
Genes are placed on KEGG's reference pathway by orthology. The organism may not use every step.
Class: Pathway map

## Reactions
* Nitrogen => Ammonia. 16 ATP + Nitrogen + 8 Reduced ferredoxin + 8 H+ + 16 H2O <=> 16 Orthophosphate + 16 ADP + 8 Oxidized ferredoxin + 2 Ammonia + Hydrogen (R05185, EC 1.18.6.1). Catalysed by nitrogenase molybdenum-iron protein alpha chain: nifD (MMP0856); nitrogenase iron protein NifH: MMP0147, nifH (MMP0853); nitrogenase molybdenum-iron protein beta chain: nifK (MMP0857).

## Modules complete in this genome
* Nitrogen fixation, nitrogen => ammonia (M00175)
